A KEGG organism pathway
Organism: Roseburia intestinalis M50/1 (Prokaryotes > Bacteria > Clostridia > Roseburia)
Projected from a reference pathway through KEGG orthologs, so not all of it need apply to this organism.

## Interactions and regulation (reference wiring, genes placed by orthology)
- Key: -> activation, -| inhibition, => induced expression, =| repressed expression, --- binding, -+- dissociation, ..> indirect effect, -/- lost interaction, ... state change.
- Orthophosphate is linked to ROI_40420 [phoR] (relation type not given)
- ROI_40420 [phoR] -> ROI_40410 [phoB1] (phosphorylation)
- Orthophosphate is linked to ROI_12240 [senX3] (relation type not given)
- Ubiquinone/Menaquinone/2-Demethylmenaquinone -| ROI_03450 [arcB]
- Bacitracin is linked to the complex of ROI_34950 [braE] + ROI_34940 [braD] (relation type not given)
- ROI_34950 [braE] -> ROI_34920 [braS]
- the complex of ROI_21180 [cheA] + ROI_36140 [mcp] group (ROI_36140 [mcp], ROI_38490 [mcp], ROI_40700 [mcp], ROI_35600 [mcp], ROI_39830 [mcp], ROI_16470 [mcp], ROI_26300 [mcp], ROI_06730 [mcp], ROI_06790 [mcp], ROI_26590 [mcp], ROI_07740 [mcp], ROI_21530 [mcp], ROI_22090 [mcp], ROI_32730 [mcp], ROI_13500 [mcp], ROI_03760 [mcp], ROI_13820 [mcp], ROI_33780 [mcp], ROI_33850 [mcp]) + ROI_21190 [cheW]/ROI_21520 [cheW] -> ROI_22130 [cheY]/ROI_21070 [cheY]; ROI_21170 [cheB]; ROI_10100 [cheV] (phosphorylation)
- ROI_21170 [cheB] -| ROI_36140 [mcp] group (demethylation)
- ROI_21980 [cheR] -> ROI_36140 [mcp] group (methylation)
- ROI_14520 [nisK]/ROI_06070 [nisK]/ROI_14960 [nisK] -> ROI_06060 [nisR]/ROI_14500 [nisR] (phosphorylation)
- ROI_06060 [nisR]/ROI_14500 [nisR] => ROI_14520 [nisK]/ROI_06070 [nisK]/ROI_14960 [nisK]; ROI_06060 [nisR]/ROI_14500 [nisR]; ROI_06030 [nisF]; ROI_06040 [nisE]; ROI_06050 [nisG]
- ROI_06510 [yesM] group (ROI_06510 [yesM], ROI_24730 [yesM], ROI_11780 [yesM], ROI_37800 [yesM], ROI_20230 [yesM], ROI_36050 [yesM]) -> ROI_06520 [yesN] group (ROI_06520 [yesN], ROI_11770 [yesN], ROI_27280 [yesN], ROI_37810 [yesN], ROI_20240 [yesN], ROI_36040 [yesN], ROI_08810 [yesN], ROI_19760 [yesN]) (phosphorylation)
- ROI_07070 [flgM] -| ROI_21230 [fliA]

## Genes
- ROI_40420: Signal transduction histidine kinase [K07636; EC 2.7.13.3]
- ROI_40410: Response regulators consisting of a CheY-like receiver domain and a winged-helix DNA-binding domain [K07658]
- ROI_12240: Signal transduction histidine kinase [K07768; EC 2.7.13.3]
- ROI_40350: phosphate ABC transporter substrate-binding protein, PhoT family (TC 3.A.1.7.1) [K02040]
- ROI_08430: Trypsin-like serine proteases, typically periplasmic, contain C-terminal PDZ domain [K04771; EC 3.4.21.107]
- ROI_07180: Flagellin and related hook-associated proteins [K02406]
- ROI_34680: Flagellin and related hook-associated proteins [K02406]
- ROI_41040: Flagellin and related hook-associated proteins [K02406]
- ROI_07450: Flagellin and related hook-associated proteins [K02406]
- ROI_21230: RNA polymerase, sigma 28 subunit, SigD/FliA/WhiG [K02405]
- ROI_03450: His Kinase A (phosphoacceptor) domain./Histidine kinase-, DNA gyrase B-, and HSP90-like ATPase./Response regulator receiver domain. [K07648; EC 2.7.13.3]
- ROI_10070: Response regulators consisting of a CheY-like receiver domain and a winged-helix DNA-binding domain [K07775]
- ROI_22160: Response regulators consisting of a CheY-like receiver domain and a winged-helix DNA-binding domain [K07775]
- ROI_32480: chromosomal replication initiator protein DnaA [K02313]
- ROI_34950: Predicted permease. [K19084]
- ROI_34940: ABC-type antimicrobial peptide transport system, ATPase component [K19083]
- ROI_34920: hypothetical protein [K19081; EC 2.7.13.3]
- ROI_11640: His Kinase A (phosphoacceptor) domain./Histidine kinase-, DNA gyrase B-, and HSP90-like ATPase. [K14982; EC 2.7.13.3]
- ROI_10080: Signal transduction histidine kinase [K18345; EC 2.7.13.3]
- ROI_14520: His Kinase A (phosphoacceptor) domain./Histidine kinase-, DNA gyrase B-, and HSP90-like ATPase./HAMP domain. [K20487; EC 2.7.13.3]
- ROI_06070: Signal transduction histidine kinase [K20487; EC 2.7.13.3]
- ROI_14960: Signal transduction histidine kinase [K20487; EC 2.7.13.3]
- ROI_06060: Response regulators consisting of a CheY-like receiver domain and a winged-helix DNA-binding domain [K20488]
- ROI_14500: Response regulators consisting of a CheY-like receiver domain and a winged-helix DNA-binding domain [K20488]
- ROI_06030: ABC-type multidrug transport system, ATPase component [K20490]
- ROI_06040: hypothetical protein [K20491]
- ROI_06050: hypothetical protein [K20492]
- ROI_25010: sporulation transcription factor Spo0A [K07699]
- ROI_11900: Malic enzyme [K00027; EC 1.1.1.38]
- ROI_08690: ABC-type multidrug transport system, ATPase component [K09697; EC 7.2.2.4]
- ROI_08700: ABC-2 type transporter. [K09696]
- ROI_00180: Membrane protein putatively involved in post-translational modification of the autoinducing quorum-sensing peptide [K07813]
- ROI_18170: Membrane protein putatively involved in post-translational modification of the autoinducing quorum-sensing peptide [K07813]
- ROI_31590: Accessory gene regulator B. [K07813]
- ROI_31620: Accessory gene regulator B. [K07813]
- ROI_02920: Accessory gene regulator B. [K07813]
- ROI_03230: Accessory gene regulator B. [K07813]
- ROI_07130: carbon storage regulator (csrA) [K03563]
- ROI_41030: Global regulator protein family. [K03563]
- ROI_32570: Histidine kinase-, DNA gyrase B-, and HSP90-like ATPase./Histidine kinase. [K07777; EC 2.7.13.3]
- ROI_28780: Signal transduction histidine kinase [K14988]
- ROI_34740: Flp pilus assembly protein, ATPase CpaF [K02283; EC 7.4.2.8]
- ROI_12720: Type IV secretory pathway, VirB11 components, and related ATPases involved in archaeal flagella biosynthesis [K02283; EC 7.4.2.8]
- ROI_39530: Type IV secretory pathway, VirB11 components, and related ATPases involved in archaeal flagella biosynthesis [K02283; EC 7.4.2.8]
- ROI_34750: hypothetical protein [K12510]
- ROI_34760: Bacterial type II secretion system protein F domain. [K12511]
- ROI_30110: nitrogen regulatory protein P-II [K04751]
- ROI_30090: Uncharacterized protein related to glutamine synthetase [K01915; EC 6.3.1.2]
- ROI_12950: glutamine synthetase, type I [K01915; EC 6.3.1.2]
- ROI_30650: acetyl-CoA acetyltransferases [K00626; EC 2.3.1.9]
- ROI_21980: Methylase of chemotaxis methyl-accepting proteins [K00575; EC 2.1.1.80]
- ROI_36140: Methyl-accepting chemotaxis protein [K03406]
- ROI_38490: Methyl-accepting chemotaxis protein [K03406]
- ROI_40700: Methyl-accepting chemotaxis protein [K03406]
- ROI_35600: Methyl-accepting chemotaxis protein [K03406]
- ROI_39830: Methyl-accepting chemotaxis protein [K03406]
- ROI_16470: Methyl-accepting chemotaxis protein [K03406]
- ROI_26300: Methyl-accepting chemotaxis protein [K03406]
- ROI_06730: Methyl-accepting chemotaxis protein [K03406]
- ROI_06790: Methyl-accepting chemotaxis protein [K03406]
- ROI_26590: Methyl-accepting chemotaxis protein [K03406]
- ROI_07740: Methyl-accepting chemotaxis protein [K03406]
- ROI_21530: Methyl-accepting chemotaxis protein [K03406]
- ROI_22090: Methyl-accepting chemotaxis protein [K03406]
- ROI_32730: Methyl-accepting chemotaxis protein [K03406]
- ROI_13500: Methyl-accepting chemotaxis protein [K03406]
- ROI_03760: Methyl-accepting chemotaxis protein [K03406]
- ROI_13820: Methyl-accepting chemotaxis protein [K03406]
- ROI_33780: Methyl-accepting chemotaxis protein [K03406]
- ROI_33850: Methyl-accepting chemotaxis protein [K03406]
- ROI_21190: Chemotaxis signal transduction protein [K03408]
- ROI_21520: Chemotaxis signal transduction protein [K03408]
- ROI_21180: Chemotaxis protein histidine kinase and related kinases [K03407; EC 2.7.13.3]
- ROI_22130: Response regulator containing CheY-like receiver domain and AraC-type DNA-binding domain [K03413]
- ROI_21070: Response regulator containing CheY-like receiver domain and AraC-type DNA-binding domain [K03413]
- ROI_21170: Chemotaxis response regulator containing a CheY-like receiver domain and a methylesterase domain [K03412; EC 3.1.1.61, 3.5.1.44]
- ROI_10100: Chemotaxis signal transduction protein [K03415]
- ROI_06510: Histidine kinase-, DNA gyrase B-, and HSP90-like ATPase./Histidine kinase. [K07718; EC 2.7.13.3]
- ROI_24730: Histidine kinase-, DNA gyrase B-, and HSP90-like ATPase./Histidine kinase./HAMP domain. [K07718; EC 2.7.13.3]
- ROI_11780: Histidine kinase-, DNA gyrase B-, and HSP90-like ATPase./Histidine kinase./HAMP domain. [K07718; EC 2.7.13.3]
- ROI_37800: Predicted signal transduction protein with a C-terminal ATPase domain [K07718; EC 2.7.13.3]
- ROI_20230: Predicted signal transduction protein with a C-terminal ATPase domain [K07718; EC 2.7.13.3]
- ROI_36050: Predicted signal transduction protein with a C-terminal ATPase domain [K07718; EC 2.7.13.3]
- ROI_06520: Response regulator containing CheY-like receiver domain and AraC-type DNA-binding domain [K07720]
- ROI_11770: Response regulator containing CheY-like receiver domain and AraC-type DNA-binding domain [K07720]
- ROI_27280: Response regulator containing CheY-like receiver domain and AraC-type DNA-binding domain [K07720]
- ROI_37810: Response regulator containing CheY-like receiver domain and AraC-type DNA-binding domain [K07720]
- ROI_20240: Response regulator containing CheY-like receiver domain and AraC-type DNA-binding domain [K07720]
- ROI_36040: two component transcriptional regulator, AraC family [K07720]
- ROI_08810: Response regulator containing CheY-like receiver domain and AraC-type DNA-binding domain [K07720]
- ROI_19760: two component transcriptional regulator, AraC family [K07720]
- ROI_13760: Pectin methylesterase [K01051; EC 3.1.1.11]
- ROI_07070: Anti-sigma-28 factor, FlgM. [K02398]

Name of this pathway: Two-component system - Roseburia intestinalis M50/1
KEGG pathway rim02020
Class: Environmental Information Processing > Signal transduction

Two-component signal transduction systems enable bacteria to sense, respond, and adapt to changes in their environment or in their intracellular state. Each two-component system consists of a sensor protein-histidine kinase (HK) and a response regulator (RR). In the prototypical two-component pathway, the sensor HK phosphorylates its own conserved His residue in response to a signal(s) in the environment. Subsequently, the phosphoryl group of HK is transferred onto a specific Asp residue on the RR. The activated RR can then effect changes in cellular physiology, often by regulating gene expression. Two-component pathways thus often enable cells to sense and respond to stimuli by inducing changes in transcription.
